A KEGG organism pathway
Organism: Shewanella sp. W3-18-1 (Prokaryotes > Bacteria > other Gammaproteobacteria > Shewanella)
Projected from a reference pathway through KEGG orthologs, so not all of it need apply to this organism.

Reactions
- L-Aspartate => 4-Phospho-L-aspartate. ATP + L-Aspartate <=> ADP + 4-Phospho-L-aspartate (R00480, EC 2.7.2.4). Catalysed by aspartate kinase: Sputw3181_3491, Sputw3181_1268; bifunctional aspartokinase / homoserine dehydrogenase 1: Sputw3181_1277; bifunctional aspartokinase / homoserine dehydrogenase 2: Sputw3181_3553.
- Sulfate => Adenylyl sulfate. ATP + Sulfate <=> Diphosphate + Adenylyl sulfate (R00529, EC 2.7.7.4). Catalysed by sulfate adenylyltransferase subunit 1: Sputw3181_0903; sulfate adenylyltransferase subunit 2: Sputw3181_0902.
- Pyruvate + L-Aspartate 4-semialdehyde => (2S,4S)-4-Hydroxy-2,3,4,5-tetrahydrodipicolinate. L-Aspartate 4-semialdehyde + Pyruvate <=> (2S,4S)-4-Hydroxy-2,3,4,5-tetrahydrodipicolinate + H2O (R10147, EC 4.3.3.7). Catalysed by 4-hydroxy-tetrahydrodipicolinate synthase: Sputw3181_2323.
- (2S,4S)-4-Hydroxy-2,3,4,5-tetrahydrodipicolinate => 2,3,4,5-Tetrahydrodipicolinate. 2,3,4,5-Tetrahydrodipicolinate + NAD+ + H2O <=> (2S,4S)-4-Hydroxy-2,3,4,5-tetrahydrodipicolinate + NADH + H+ (R04198, EC 1.17.1.8). Catalysed by 4-hydroxy-tetrahydrodipicolinate reductase: Sputw3181_1001.
- (2S,4S)-4-Hydroxy-2,3,4,5-tetrahydrodipicolinate => 2,3,4,5-Tetrahydrodipicolinate. 2,3,4,5-Tetrahydrodipicolinate + NADP+ + H2O <=> (2S,4S)-4-Hydroxy-2,3,4,5-tetrahydrodipicolinate + NADPH + H+ (R04199, EC 1.17.1.8). Catalysed by 4-hydroxy-tetrahydrodipicolinate reductase: Sputw3181_1001.

Other genes on the map
- Sputw3181_1565: aspartate semialdehyde dehydrogenase [K00133; EC 1.2.1.11]

Name of this pathway: Monobactam biosynthesis - Shewanella sp. W3-18-1
KEGG pathway shw00261
Class: Metabolism > Biosynthesis of other secondary metabolites
